Glycolysis / Gluconeogenesis in an organism or community that the file does not name
Subsystem of 1496.5991.PATRIC.KEGGprot.bhi (csbl/cdifficile_diet_interactions), a genome-scale metabolic model of an organism or community that the file does not name. It holds 28 reactions and 67 genes.
The model file names no subsystems; reactions are grouped by the subsystem or pathway that their identifiers have in BiGG, VMH, KEGG or MetaCyc, so a group may be only a fragment of its pathway.
The model names genes by KEGG entries, such as cdc:CD196_0040. These are probably homologs, not this organism's own genes.

1. Enzyme N6-(Dihydrolipoyl)Lysine:Nad+ Oxidoreductase; Dihydrolipoyl Dehydrogenase, EC 1.8.1.4
   Dihydrolipoamide-E + NAD <=> Enzyme N6-(lipoyl)lysine + NADH + H+  (cytosol)
   Genes: cdc:CD196_0040 or cdf:CD630_07230

2. ATP:alpha-D-glucose 6-phosphotransferase, EC 2.7.1.1, 2.7.1.2
   ALPHA-D-GLUCOSE + ATP <=> 6-O-phosphonato-alpha-D-glucopyranose + ADP + H+  (cytosol)
   Genes: aqt:FN924_15425 or masw:AM586_23275 or cdf:CD630_24590 or upv:EJN92_03410 or vil:CFK37_10350 or mfla:GO485_10425 or plw:D5F53_09795 or pnr:AT302_01195 or bce:BC0441 or myl:C3E77_01360

3. RXN-6182, EC 5.3.1.9
   6-O-phosphonato-alpha-D-glucopyranose <=> 6-O-phosphonato-beta-D-fructofuranose  (cytosol)
   Genes: cdf:CD630_32850

4. 6-phosphofructokinase, EC 2.7.1.11
   ATP + 6-O-phosphonato-beta-D-fructofuranose <=> 1,6-di-O-phosphonato-beta-D-fructofuranose + ADP + H+  (cytosol)
   Genes: cdf:CD630_33950 or cdf:CD630_31100 or pdc:CDIF630_03359

5. D-fructose 1,6-diphosphatase, EC 3.1.3.11
   H2O + 1,6-di-O-phosphonato-beta-D-fructofuranose <=> Phosphate + 6-O-phosphonato-beta-D-fructofuranose  (cytosol)
   Genes: cdf:CD630_11910

6. 1,6-Diphosphofructose aldolase, EC 4.1.2.13
   1,6-di-O-phosphonato-beta-D-fructofuranose <=> Glycerone-phosphate + Glyceraldehyde3-phosphate  (cytosol)
   Genes: cdc:CD196_0388 or cdf:CD630_31350

7. Triosephosphate Isomerase, EC 5.3.1.1
   Glyceraldehyde3-phosphate <=> Glycerone-phosphate  (cytosol)
   Genes: cdf:CD630_31720

8. 3-phosphoglyceraldehyde dehydrogenase, EC 1.2.1.12, 1.2.1.59
   NAD + Phosphate + Glyceraldehyde3-phosphate <=> 1,3-Bisphospho-D-glycerate + NADH + H+  (cytosol)
   Genes: cdf:CD630_31740 or pdc:CDIF630_01964

9. 3-PGK, EC 2.7.2.3
   ATP + 3-Phosphoglycerate <=> ADP + 1,3-Bisphospho-D-glycerate  (cytosol)
   Genes: dsd:GD606_04755 or cdf:CD630_31730

10. D-glyceraldehyde 3-phosphate:NADP+ oxidoreductase, EC 1.2.1.9
   H2O + NADP + Glyceraldehyde3-phosphate <=> NADPH + 2 H+ + 3-Phosphoglycerate  (cytosol)
   Genes: cdf:CD630_05800

11. Protein-N(pai)-phosphohistidine:sugar N(pai)-phosphotransferase, EC 2.7.1.69
   Protein N-pros-phosphohistidine + ALPHA-D-GLUCOSE <=> Protein histidine + 6-O-phosphonato-alpha-D-glucopyranose  (cytosol)
   Genes: cdf:CD630_25100 or cdf:CD630_30270 or cdf:CD630_30300 or vta:B1055 or cdf:CD630_31030 or rto:RTO_30100 or cdf:CD630_26670 or pdc:CDIF630_03341 or cdf:CD630_13360 or cdc:CD196_2357

12. Protein-N(pai)-phosphohistidine:sugar N(pai)-phosphotransferase, EC 2.7.1.69
   Salicin + Protein N-pros-phosphohistidine <=> Salicin-6P + Protein histidine  (cytosol)
   Genes: cdf:CD630_30270 or cdf:CD630_31030 or rto:RTO_30100 or pdc:CDIF630_03341 or sod:Sant_P0089 or cdc:CD196_2357

13. Salicin 6-phosphate glucohydrolase, EC 3.2.1.86
   Salicin-6P + H2O <=> Saligenin + beta-D-Glucose 6-phosphate  (cytosol)
   Genes: cdf:CD630_31150 or cdf:CD630_03890 or cdf:CD630_28820 or cdf:CD630_08180 or cdf:CD630_30950 or cdf:CD630_31360 or cdc:CD196_2927 or pdc:CDIF630_03362 or cdf:CD630_31240

14. Glucokinase, EC 2.7.1.1, 2.7.1.2
   beta-D-Glucose + ATP <=> beta-D-Glucose 6-phosphate + ADP + H+  (cytosol)
   Genes: aqt:FN924_15425 or masw:AM586_23275 or cdf:CD630_24590 or upv:EJN92_03410 or vil:CFK37_10350 or mfla:GO485_10425 or plw:D5F53_09795 or pnr:AT302_01195 or bce:BC0441 or myl:C3E77_01360

15. Arbutin 6-phosphate glucohydrolase, EC 3.2.1.86
   Arbutin-6P + H2O <=> Quinol + beta-D-Glucose 6-phosphate  (cytosol)
   Genes: cdf:CD630_31150 or cdf:CD630_03890 or cdf:CD630_28820 or cdf:CD630_08180 or cdf:CD630_30950 or cdf:CD630_31360 or cdc:CD196_2927 or pdc:CDIF630_03362 or cdf:CD630_31240

16. Glucose-6-Phosphate Isomerase, EC 5.1.3.15, 5.3.1.9
   D-glucose-6-phosphate <=> beta-D-Glucose 6-phosphate  (cytosol)
   Genes: cdf:CD630_32850

17. Glucose-6-Phosphate Isomerase, EC 5.3.1.9
   beta-D-Glucose 6-phosphate <=> D-fructose-6-phosphate  (cytosol)
   Genes: cdf:CD630_32850

18. Protein-N(pai)-phosphohistidine:sugar N(pai)-phosphotransferase, EC 2.7.1.69
   Ursin + Protein N-pros-phosphohistidine <=> Arbutin-6P + Protein histidine  (cytosol)
   Genes: cdf:CD630_30270 or cdf:CD630_31030 or rto:RTO_30100 or pdc:CDIF630_03341 or sod:Sant_P0089 or cdc:CD196_2357

19. Aldose 1-epimerase, EC 5.1.3.3
   D-Glucose <=> beta-D-Glucose  (cytosol)
   Genes: synp:Syn7502_02178

20. ALCOHOL-DEHYDROG-RXN, EC 1.1.1.1, 1.1.1.71
   Ethanol + NAD <=> Acetaldehyde + NADH + H+  (cytosol)
   Genes: pdc:CDIF630_03291 or pfu:PF0075 or toc:Toce_0214 or cdf:CD630_03340 or pdc:CDIF630_03250

21. Aldehyde Dehydrogenase, Putative (Aldh), EC 1.2.1.3, 1.2.1.5
   H2O + NAD + Acetaldehyde <=> NADH + Acetate + 2 H+  (cytosol)
   Genes: cdf:CD630_22060

22. Acetate--Coa Ligase (Adp-Forming), EC 6.2.1.13
   ATP + CoA + Acetate <=> ADP + Phosphate + Acetyl-CoA  (cytosol)
   Genes: tgg:A3K92_07265

23. pyruvate synthase, EC 1.2.7.-, 1.2.7.1
   CoA + Pyruvate + 2 Oxidizedferredoxin <=> CO2 + Acetyl-CoA + H+ + 2 Reducedferredoxin  (cytosol)
   Genes: pdc:CDIF630_02431 or cdf:CD630_01170 or pdc:CDIF630_02671 or pdc:CDIF630_02670 or cdf:CD630_26820 or cdf:CD630_01160 or pfu:PF1771 or cdf:CD630_21980

24. DIHYDLIPACETRANS-RXN, EC 2.3.1.12
   Acetyl-CoA + Dihydrolipoamide <=> CoA + S-Acetyldihydrolipoamide  (cytosol)
   Genes: cdf:CD630_00380

25. Phosphoglucomutase, EC 5.4.2.2, 5.4.2.5
   Glucose-1-phosphate <=> D-glucose-6-phosphate  (cytosol)
   Genes: cdf:CD630_15770 or cdf:CD630_27800 or salx:SALLE_v1c03860

26. Itp:Oxaloacetate Carboxy-Lyase (Adding Itp; Phosphoenolpyruvate-Forming), EC 4.1.1.32
   Oxaloacetate + ITP => CO2 + Phosphoenolpyruvate + IDP  (cytosol)
   Genes: tbm:BK010_04020

27. Gtp:Oxaloacetate Carboxy-Lyase (Adding Gtp;Phosphoenolpyruvate-Forming), EC 4.1.1.32
   Oxaloacetate + GTP <=> CO2 + GDP + Phosphoenolpyruvate  (cytosol)
   Genes: tbm:BK010_04020

28. 14-3-2-protein, EC 4.2.1.11
   2-Phospho-D-glycerate <=> H2O + Phosphoenolpyruvate  (cytosol)
   Genes: cdf:CD630_31700